Pathway: 2-Oxocarboxylic acid metabolism - Yersinia similis
KEGG pathway ysi01210
Organism: Yersinia similis (Prokaryotes > Bacteria > Enterobacteria > Yersinia)
The steps and any description are KEGG's general ones. This genome's genes are matched to them by orthology.
Class: Pathway map

Valine/isoleucine biosynthesis, pyruvate => valine / 2-oxobutanoate => isoleucine (module M00019, complete in this genome)
Step 1: Pyruvate => (S)-2-Acetolactate. (S)-2-Acetolactate + CO2 <=> 2 Pyruvate (R00226, EC 2.2.1.6). Catalysed by acetolactate synthase I/II/III large subunit: BF17_03500, BF17_08665, BF17_11665, BF17_13415, BF17_20150; acetolactate synthase I/III small subunit: ilvH (BF17_11670), BF17_20155; acetolactate synthase II small subunit: ilvM (BF17_08670).
Step 2: (S)-2-Acetolactate <=> 3-Hydroxy-3-methyl-2-oxobutanoic acid (R05071, EC 1.1.1.86). Catalysed by ketol-acid reductoisomerase: BF17_08710.
Step 3: 3-Hydroxy-3-methyl-2-oxobutanoic acid => (R)-2,3-Dihydroxy-3-methylbutanoate. (R)-2,3-Dihydroxy-3-methylbutanoate + NADP+ <=> 3-Hydroxy-3-methyl-2-oxobutanoic acid + NADPH + H+ (R04440, EC 1.1.1.86). Catalysed by ketol-acid reductoisomerase: BF17_08710.
- Alternative to steps 2-3: (S)-2-Acetolactate => (R)-2,3-Dihydroxy-3-methylbutanoate. (R)-2,3-Dihydroxy-3-methylbutanoate + NADP+ <=> (S)-2-Acetolactate + NADPH + H+ (R04439, EC 1.1.1.86). Catalysed by ketol-acid reductoisomerase: BF17_08710.
Step 4: (R)-2,3-Dihydroxy-3-methylbutanoate => 3-Methyl-2-oxobutanoic acid. (R)-2,3-Dihydroxy-3-methylbutanoate <=> 3-Methyl-2-oxobutanoic acid + H2O (R04441, EC 4.2.1.9). Catalysed by dihydroxy-acid dehydratase: BF17_08680.
Step 5: 3-Methyl-2-oxobutanoic acid <=> L-Valine. L-Valine + 2-Oxoglutarate <=> 3-Methyl-2-oxobutanoic acid + L-Glutamate (R01214, EC 2.6.1.42). Catalysed by branched-chain amino acid aminotransferase: BF17_08675.
Step 6: New starting compound: 2-Oxobutanoate => (S)-2-Aceto-2-hydroxybutanoate. Pyruvate + 2-Oxobutanoate <=> (S)-2-Aceto-2-hydroxybutanoate + CO2 (R08648, EC 2.2.1.6). Catalysed by acetolactate synthase I/II/III large subunit: BF17_03500, BF17_08665, BF17_11665, BF17_13415, BF17_20150; acetolactate synthase I/III small subunit: ilvH, BF17_20155; acetolactate synthase II small subunit: ilvM.
Step 7: (S)-2-Aceto-2-hydroxybutanoate <=> (R)-3-Hydroxy-3-methyl-2-oxopentanoate (R05069, EC 1.1.1.86). Catalysed by ketol-acid reductoisomerase: BF17_08710.
Step 8: (R)-3-Hydroxy-3-methyl-2-oxopentanoate => (R)-2,3-Dihydroxy-3-methylpentanoate. (R)-2,3-Dihydroxy-3-methylpentanoate + NADP+ <=> (R)-3-Hydroxy-3-methyl-2-oxopentanoate + NADPH + H+ (R05068, EC 1.1.1.86). Catalysed by ketol-acid reductoisomerase: BF17_08710.
Step 9: (R)-2,3-Dihydroxy-3-methylpentanoate => (S)-3-Methyl-2-oxopentanoic acid. (R)-2,3-Dihydroxy-3-methylpentanoate <=> (S)-3-Methyl-2-oxopentanoic acid + H2O (R05070, EC 4.2.1.9). Catalysed by dihydroxy-acid dehydratase: BF17_08680.
Step 10: (S)-3-Methyl-2-oxopentanoic acid <=> L-Isoleucine. L-Isoleucine + 2-Oxoglutarate <=> (S)-3-Methyl-2-oxopentanoic acid + L-Glutamate (R02199, EC 2.6.1.42). Catalysed by branched-chain amino acid aminotransferase: BF17_08675.

Citrate cycle, first carbon oxidation, oxaloacetate => 2-oxoglutarate (module M00010, complete in this genome)
Step 1: Oxaloacetate + Acetyl-CoA => Citrate. Citrate + CoA <=> Acetyl-CoA + H2O + Oxaloacetate (R00351, EC 2.3.3.1). Catalysed by citrate synthase: gltA (BF17_14560).
Step 2: Citrate => Isocitrate. Citrate <=> cis-Aconitate + H2O (R01325, EC 4.2.1.3). Catalysed by aconitate hydratase: BF17_19760; aconitate hydratase 2 / 2-methylisocitrate dehydratase: BF17_11860. Then: Isocitrate <=> cis-Aconitate + H2O (R01900, EC 4.2.1.3). Catalysed by aconitate hydratase: BF17_19760; aconitate hydratase 2 / 2-methylisocitrate dehydratase: BF17_11860. Alternatively: Citrate <=> Isocitrate (R01324, EC 4.2.1.3). Catalysed by aconitate hydratase: BF17_19760; aconitate hydratase 2 / 2-methylisocitrate dehydratase: BF17_11860.
Step 3: Isocitrate => 2-Oxoglutarate. Isocitrate + NADP+ <=> Oxalosuccinate + NADPH + H+ (R01899, EC 1.1.1.42). Catalysed by isocitrate dehydrogenase: BF17_21565. Then: Oxalosuccinate <=> 2-Oxoglutarate + CO2 (R00268, EC 1.1.1.42). Catalysed by isocitrate dehydrogenase: BF17_21565. Alternatively: Isocitrate + NADP+ <=> 2-Oxoglutarate + CO2 + NADPH + H+ (R00267, EC 1.1.1.42). Catalysed by isocitrate dehydrogenase: BF17_21565.

Ornithine biosynthesis, glutamate => ornithine (module M00028, complete in this genome)
Step 1: L-Glutamate => N-Acetyl-L-glutamate. Acetyl-CoA + L-Glutamate <=> CoA + N-Acetyl-L-glutamate (R00259, EC 2.3.1.1). Catalysed by amino-acid N-acetyltransferase: BF17_01615.
Step 2: N-Acetyl-L-glutamate => N-Acetyl-L-glutamate 5-phosphate. ATP + N-Acetyl-L-glutamate <=> ADP + N-Acetyl-L-glutamate 5-phosphate (R02649, EC 2.7.2.8). Catalysed by acetylglutamate kinase: BF17_08505.
Step 3: N-Acetyl-L-glutamate 5-phosphate => N-Acetyl-L-glutamate 5-semialdehyde. N-Acetyl-L-glutamate 5-semialdehyde + Orthophosphate + NADP+ <=> N-Acetyl-L-glutamate 5-phosphate + NADPH + H+ (R03443, EC 1.2.1.38). Catalysed by N-acetyl-gamma-glutamyl-phosphate reductase: BF17_08500.
Step 4: N-Acetyl-L-glutamate 5-semialdehyde => N-Acetylornithine. N-Acetylornithine + 2-Oxoglutarate <=> N-Acetyl-L-glutamate 5-semialdehyde + L-Glutamate (R02283, EC 2.6.1.11). Catalysed by acetylornithine/N-succinyldiaminopimelate aminotransferase: argD (BF17_06420).
Step 5: N-Acetylornithine => L-Ornithine. N-Acetylornithine + H2O <=> Acetate + L-Ornithine (R00669, EC 3.5.1.16). Catalysed by acetylornithine deacetylase: BF17_08495.

Leucine biosynthesis, 2-oxoisovalerate => 2-oxoisocaproate (module M00432, complete in this genome)
Step 1: 3-Methyl-2-oxobutanoic acid + Acetyl-CoA => alpha-Isopropylmalate. alpha-Isopropylmalate + CoA <=> Acetyl-CoA + 3-Methyl-2-oxobutanoic acid + H2O (R01213, EC 2.3.3.13). Catalysed by 2-isopropylmalate synthase: BF17_11645.
Step 2: alpha-Isopropylmalate => (2R,3S)-3-Isopropylmalate. alpha-Isopropylmalate <=> 2-Isopropylmaleate + H2O (R03968, EC 4.2.1.33). Catalysed by 3-isopropylmalate/(R)-2-methylmalate dehydratase large subunit: BF17_11635; 3-isopropylmalate/(R)-2-methylmalate dehydratase small subunit: leuD (BF17_11630). Then: (2R,3S)-3-Isopropylmalate <=> 2-Isopropylmaleate + H2O (R04001, EC 4.2.1.33). Catalysed by 3-isopropylmalate/(R)-2-methylmalate dehydratase large subunit: BF17_11635; 3-isopropylmalate/(R)-2-methylmalate dehydratase small subunit: leuD.
Step 3: (2R,3S)-3-Isopropylmalate => 4-Methyl-2-oxopentanoate. (2R,3S)-3-Isopropylmalate + NAD+ <=> (2S)-2-Isopropyl-3-oxosuccinate + NADH + H+ (R04426, EC 1.1.1.85). Catalysed by 3-isopropylmalate dehydrogenase: BF17_11640. Then: 4-Methyl-2-oxopentanoate + CO2 <=> (2S)-2-Isopropyl-3-oxosuccinate (R01652). Non-enzymatic.

Pyruvate oxidation, pyruvate => acetyl-CoA (module M00307, complete in this genome)
Step 1: Pyruvate + Thiamin diphosphate => 2-(alpha-Hydroxyethyl)thiamine diphosphate. Pyruvate + Thiamin diphosphate <=> 2-(alpha-Hydroxyethyl)thiamine diphosphate + CO2 (R00014, EC 1.2.4.1, 2.2.1.6). Catalysed by pyruvate dehydrogenase E1 component: aceE (BF17_11845); acetolactate synthase I/II/III large subunit: BF17_03500, BF17_08665, BF17_11665, BF17_13415, BF17_20150; acetolactate synthase I/III small subunit: ilvH, BF17_20155; acetolactate synthase II small subunit: ilvM.
Step 2: 2-(alpha-Hydroxyethyl)thiamine diphosphate + Enzyme N6-(lipoyl)lysine <=> [Dihydrolipoyllysine-residue acetyltransferase] S-acetyldihydrolipoyllysine + Thiamin diphosphate (R03270, EC 1.2.4.1). Catalysed by pyruvate dehydrogenase E1 component: aceE.
Step 3: [Dihydrolipoyllysine-residue acetyltransferase] S-acetyldihydrolipoyllysine => Acetyl-CoA + Enzyme N6-(dihydrolipoyl)lysine. Acetyl-CoA + Enzyme N6-(dihydrolipoyl)lysine <=> CoA + [Dihydrolipoyllysine-residue acetyltransferase] S-acetyldihydrolipoyllysine (R02569, EC 2.3.1.12). Catalysed by pyruvate dehydrogenase E2 component (dihydrolipoyllysine-residue acetyltransferase): aceF (BF17_11850).
- Alternative to steps 1-3: Pyruvate => Acetyl-CoA. Pyruvate + CoA + NAD+ <=> Acetyl-CoA + CO2 + NADH + H+ (R00209, EC 1.2.1.104). Catalysed by pyruvate dehydrogenase E1 component: aceE; dihydrolipoyl dehydrogenase: BF17_08545, BF17_11855; pyruvate dehydrogenase E2 component (dihydrolipoyllysine-residue acetyltransferase): aceF. Alternatively: 2 Reduced ferredoxin + Acetyl-CoA + CO2 + 2 H+ <=> 2 Oxidized ferredoxin + Pyruvate + CoA (R01196, EC 1.2.7.1). Catalysed by pyruvate-ferredoxin/flavodoxin oxidoreductase: BF17_20340. Alternatively: Pyruvate + CoA + Oxidized flavodoxin <=> Acetyl-CoA + CO2 + Reduced flavodoxin (R10866, EC 1.2.8.1). Catalysed by pyruvate-ferredoxin/flavodoxin oxidoreductase: BF17_20340.
Step 4: Enzyme N6-(dihydrolipoyl)lysine => Enzyme N6-(lipoyl)lysine. Enzyme N6-(dihydrolipoyl)lysine + NAD+ <=> Enzyme N6-(lipoyl)lysine + NADH + H+ (R07618, EC 1.8.1.4). Catalysed by dihydrolipoyl dehydrogenase: BF17_08545, BF17_11855.

Isoleucine biosynthesis, pyruvate => 2-oxobutanoate (module M00535, partly present)
Step 1: Pyruvate => (R)-2-Methylmalate. Reaction R07399. No gene is listed for this step.
Step 2: (R)-2-Methylmalate => 2-Methylmaleate. (R)-2-Methylmalate <=> 2-Methylmaleate + H2O (R03896, EC 4.2.1.35). Catalysed by 3-isopropylmalate/(R)-2-methylmalate dehydratase large subunit: BF17_11635; 3-isopropylmalate/(R)-2-methylmalate dehydratase small subunit: leuD.
Step 3: 2-Methylmaleate => D-erythro-3-Methylmalate. 2-Methylmaleate + H2O <=> D-erythro-3-Methylmalate (R03898, EC 4.2.1.35). Catalysed by 3-isopropylmalate/(R)-2-methylmalate dehydratase large subunit: BF17_11635; 3-isopropylmalate/(R)-2-methylmalate dehydratase small subunit: leuD.
Step 4: D-erythro-3-Methylmalate => 2-Oxobutanoate. 2-Oxobutanoate + CO2 + NADH + H+ <=> D-erythro-3-Methylmalate + NAD+ (R00994, EC 1.1.1.85). Catalysed by 3-isopropylmalate dehydrogenase: BF17_11640.

Further reactions
- L-Aspartate => 4-Phospho-L-aspartate. ATP + L-Aspartate <=> ADP + 4-Phospho-L-aspartate (R00480, EC 2.7.2.4). Catalysed by aspartate kinase: BF17_05935.
- 4-Phospho-L-aspartate => L-Aspartate 4-semialdehyde. L-Aspartate 4-semialdehyde + Orthophosphate + NADP+ <=> 4-Phospho-L-aspartate + NADPH + H+ (R02291, EC 1.2.1.11). Catalysed by aspartate-semialdehyde dehydrogenase: BF17_06835.
- 2-Oxoglutarate <=> L-Glutamate. L-Alanine + 2-Oxoglutarate <=> Pyruvate + L-Glutamate (R00258, EC 2.6.1.2). Catalysed by alanine-synthesizing transaminase: BF17_22400.
- Links 2-Oxoglutarate + L-Phenylalanine and L-Glutamate + Phenylpyruvate. L-Phenylalanine + 2-Oxoglutarate <=> Phenylpyruvate + L-Glutamate (R00694, EC 2.6.1.1). Catalysed by aspartate aminotransferase: BF17_16285.
- Links 2-Oxoglutarate + L-Tyrosine and L-Glutamate + 3-(4-Hydroxyphenyl)pyruvate. L-Tyrosine + 2-Oxoglutarate <=> 3-(4-Hydroxyphenyl)pyruvate + L-Glutamate (R00734, EC 2.6.1.1). Catalysed by aspartate aminotransferase: BF17_16285.
- 2-Oxoglutarate => Succinyl-CoA. 2-Oxoglutarate + CoA + NAD+ <=> Succinyl-CoA + CO2 + NADH + H+ (R08549, EC 1.2.1.105). Catalysed by 2-oxoglutarate dehydrogenase E1 component: BF17_14585; dihydrolipoyl dehydrogenase: BF17_08545, BF17_11855; 2-oxoglutarate dehydrogenase E2 component (dihydrolipoamide succinyltransferase): BF17_14590.
- 2-Oxoadipate => Glutaryl-CoA. 2-Oxoadipate + CoA + NAD+ <=> Glutaryl-CoA + CO2 + NADH + H+ (R01933, EC 1.2.1.-). Catalysed by dihydrolipoyl dehydrogenase: BF17_08545, BF17_11855; 2-oxoglutarate dehydrogenase E2 component (dihydrolipoamide succinyltransferase): BF17_14590.
- 2-Oxoadipate <=> L-2-Aminoadipate. L-2-Aminoadipate + 2-Oxoglutarate <=> 2-Oxoadipate + L-Glutamate (R01939, EC 2.6.1.39). Catalysed by 2-aminoadipate transaminase: BF17_18465.
- 3-Methyl-2-oxobutanoic acid => 2-Methylpropanoyl-CoA. 3-Methyl-2-oxobutanoic acid + CoA + NAD+ <=> 2-Methylpropanoyl-CoA + CO2 + NADH + H+ (R01210, EC 1.2.1.25). Catalysed by dihydrolipoyl dehydrogenase: BF17_08545, BF17_11855.
- 2-Oxobutanoate <=> (S)-2-Aminobutanoate. (S)-2-Aminobutanoate + 2-Oxoglutarate <=> 2-Oxobutanoate + L-Glutamate (R10991, EC 2.6.1.42). Catalysed by branched-chain amino acid aminotransferase: BF17_08675.
- (S)-3-Methyl-2-oxopentanoic acid => (S)-2-Methylbutanoyl-CoA. (S)-3-Methyl-2-oxopentanoic acid + CoA + NAD+ <=> (S)-2-Methylbutanoyl-CoA + CO2 + NADH + H+ (R03171, EC 1.2.1.25). Catalysed by dihydrolipoyl dehydrogenase: BF17_08545, BF17_11855.
- Oxaloacetate <=> L-Aspartate. L-Aspartate + 2-Oxoglutarate <=> Oxaloacetate + L-Glutamate (R00355, EC 2.6.1.1). Catalysed by aspartate aminotransferase: BF17_16285.
- alpha-Isopropylmalate => (2R,3S)-3-Isopropylmalate. (2R,3S)-3-Isopropylmalate <=> alpha-Isopropylmalate (R10170, EC 4.2.1.33). Catalysed by 3-isopropylmalate/(R)-2-methylmalate dehydratase large subunit: BF17_11635; 3-isopropylmalate/(R)-2-methylmalate dehydratase small subunit: leuD.
- (2R,3S)-3-Isopropylmalate => 4-Methyl-2-oxopentanoate. (2R,3S)-3-Isopropylmalate + NAD+ <=> 4-Methyl-2-oxopentanoate + CO2 + NADH + H+ (R10052, EC 1.1.1.85). Catalysed by 3-isopropylmalate dehydrogenase: BF17_11640.
- 4-Methyl-2-oxopentanoate <=> L-Leucine. L-Leucine + 2-Oxoglutarate <=> 4-Methyl-2-oxopentanoate + L-Glutamate (R01090, EC 2.6.1.42). Catalysed by branched-chain amino acid aminotransferase: BF17_08675.
- 4-Methyl-2-oxopentanoate => 3-Methylbutanoyl-CoA. 4-Methyl-2-oxopentanoate + CoA + NAD+ <=> 3-Methylbutanoyl-CoA + CO2 + NADH + H+ (R01651, EC 1.2.1.25). Catalysed by dihydrolipoyl dehydrogenase: BF17_08545, BF17_11855.
- L-Alanine <=> Pyruvate. L-Alanine + Glyoxylate <=> Pyruvate + Glycine (R00369, EC 2.6.1.-). Catalysed by 2-aminoadipate transaminase: BF17_18465.
- 2-(2'-Methylthio)ethylmalic acid <=> 3-(2'-Methylthio)ethylmalic acid (R08620, EC 4.2.1.170). Catalysed by 3-isopropylmalate/(R)-2-methylmalate dehydratase large subunit: BF17_11635.
- Links 2-Oxo-5-methylthiopentanoic acid and Homomethionine. 2-Oxo-5-methylthiopentanoic acid + L-Amino acid <=> Homomethionine + 2-Oxo acid (R08622, EC 2.6.1.-). Catalysed by branched-chain amino acid aminotransferase: BF17_08675.
- 2-(3'-Methylthio)propylmalic acid <=> 3-(3'-Methylthio)propylmalic acid (R08624, EC 4.2.1.170). Catalysed by 3-isopropylmalate/(R)-2-methylmalate dehydratase large subunit: BF17_11635.
- Links 2-Oxo-6-methylthiohexanoic acid and Dihomomethionine. 2-Oxo-6-methylthiohexanoic acid + L-Amino acid <=> Dihomomethionine + 2-Oxo acid (R08626, EC 2.6.1.-). Catalysed by branched-chain amino acid aminotransferase: BF17_08675.
- 2-(4'-Methylthio)butylmalic acid <=> 3-(4'-Methylthio)butylmalic acid (R08628, EC 4.2.1.170). Catalysed by 3-isopropylmalate/(R)-2-methylmalate dehydratase large subunit: BF17_11635.
- 2-(5'-Methylthio)pentylmalic acid <=> 3-(5'-Methylthio)pentylmalic acid (R08634, EC 4.2.1.170). Catalysed by 3-isopropylmalate/(R)-2-methylmalate dehydratase large subunit: BF17_11635.
- 2-(6'-Methylthio)hexylmalic acid <=> 3-(6'-Methylthio)hexylmalic acid (R08641, EC 4.2.1.170). Catalysed by 3-isopropylmalate/(R)-2-methylmalate dehydratase large subunit: BF17_11635.
- 2-(7'-Methylthio)heptylmalic acid <=> 3-(7'-Methylthio)heptylmalic acid (R08645, EC 4.2.1.170). Catalysed by 3-isopropylmalate/(R)-2-methylmalate dehydratase large subunit: BF17_11635.

Modules complete in this genome
- Valine/isoleucine biosynthesis, pyruvate => valine / 2-oxobutanoate => isoleucine (M00019)
- Ornithine biosynthesis, glutamate => ornithine (M00028)
- Citrate cycle, first carbon oxidation, oxaloacetate => 2-oxoglutarate (M00010)
- Citrate cycle, second carbon oxidation, 2-oxoglutarate => oxaloacetate (M00011)
- Leucine biosynthesis, 2-oxoisovalerate => 2-oxoisocaproate (M00432)
- Pyruvate oxidation, pyruvate => acetyl-CoA (M00307)
